Pathway: Biosynthesis of secondary metabolites - Mycoavidus sp. B2-EB (part 1 of 2)
KEGG pathway myco01110
Organism: Mycoavidus sp. B2-EB (Prokaryotes > Bacteria > Betaproteobacteria > Mycoavidus)
Genes are placed on KEGG's reference pathway by orthology. The organism may not use every step.
Class: Pathway map

Valine/isoleucine biosynthesis, pyruvate => valine / 2-oxobutanoate => isoleucine (module M00019, complete in this genome):
1. Pyruvate <=> (S)-2-Acetolactate. (S)-2-Acetolactate + CO2 <=> 2 Pyruvate (R00226, EC 2.2.1.6). Catalysed by acetolactate synthase I/II/III large subunit: ilvI (MPB2EB_0849); acetolactate synthase I/III small subunit: ilvH (MPB2EB_0850).
2. (S)-2-Acetolactate <=> 3-Hydroxy-3-methyl-2-oxobutanoic acid (R05071, EC 1.1.1.86). Catalysed by ketol-acid reductoisomerase: ilvC (MPB2EB_0851).
3. 3-Hydroxy-3-methyl-2-oxobutanoic acid <=> (R)-2,3-Dihydroxy-3-methylbutanoate. (R)-2,3-Dihydroxy-3-methylbutanoate + NADP+ <=> 3-Hydroxy-3-methyl-2-oxobutanoic acid + NADPH + H+ (R04440, EC 1.1.1.86). Catalysed by ketol-acid reductoisomerase: ilvC.
  Alternative to steps 2-3: (S)-2-Acetolactate => (R)-2,3-Dihydroxy-3-methylbutanoate. (R)-2,3-Dihydroxy-3-methylbutanoate + NADP+ <=> (S)-2-Acetolactate + NADPH + H+ (R04439, EC 1.1.1.86). Catalysed by ketol-acid reductoisomerase: ilvC.
4. (R)-2,3-Dihydroxy-3-methylbutanoate <=> 3-Methyl-2-oxobutanoic acid. (R)-2,3-Dihydroxy-3-methylbutanoate <=> 3-Methyl-2-oxobutanoic acid + H2O (R04441, EC 4.2.1.9). Catalysed by dihydroxy-acid dehydratase: ilvD (MPB2EB_1032).
5. 3-Methyl-2-oxobutanoic acid <=> L-Valine. L-Valine + 2-Oxoglutarate <=> 3-Methyl-2-oxobutanoic acid + L-Glutamate (R01214, EC 2.6.1.42). Catalysed by branched-chain amino acid aminotransferase: ilvE (MPB2EB_1357).
6. New starting compound: 2-Oxobutanoate <=> (S)-2-Aceto-2-hydroxybutanoate. Pyruvate + 2-Oxobutanoate <=> (S)-2-Aceto-2-hydroxybutanoate + CO2 (R08648, EC 2.2.1.6). Catalysed by acetolactate synthase I/II/III large subunit: ilvI; acetolactate synthase I/III small subunit: ilvH.
7. (S)-2-Aceto-2-hydroxybutanoate <=> (R)-3-Hydroxy-3-methyl-2-oxopentanoate (R05069, EC 1.1.1.86). Catalysed by ketol-acid reductoisomerase: ilvC.
8. (R)-3-Hydroxy-3-methyl-2-oxopentanoate <=> (R)-2,3-Dihydroxy-3-methylpentanoate. (R)-2,3-Dihydroxy-3-methylpentanoate + NADP+ <=> (R)-3-Hydroxy-3-methyl-2-oxopentanoate + NADPH + H+ (R05068, EC 1.1.1.86). Catalysed by ketol-acid reductoisomerase: ilvC.
9. (R)-2,3-Dihydroxy-3-methylpentanoate <=> (S)-3-Methyl-2-oxopentanoic acid. (R)-2,3-Dihydroxy-3-methylpentanoate <=> (S)-3-Methyl-2-oxopentanoic acid + H2O (R05070, EC 4.2.1.9). Catalysed by dihydroxy-acid dehydratase: ilvD.
10. (S)-3-Methyl-2-oxopentanoic acid <=> L-Isoleucine. L-Isoleucine + 2-Oxoglutarate <=> (S)-3-Methyl-2-oxopentanoic acid + L-Glutamate (R02199, EC 2.6.1.42). Catalysed by branched-chain amino acid aminotransferase: ilvE.

Histidine biosynthesis, PRPP => histidine (module M00026, complete in this genome):
1. 5-Phospho-alpha-D-ribose 1-diphosphate <=> 1-(5-Phospho-D-ribosyl)-ATP. 1-(5-Phospho-D-ribosyl)-ATP + Diphosphate <=> ATP + 5-Phospho-alpha-D-ribose 1-diphosphate (R01071, EC 2.4.2.17). Catalysed by ATP phosphoribosyltransferase: hisG (MPB2EB_0288); ATP phosphoribosyltransferase regulatory subunit: hisZ (MPB2EB_0584).
2. 1-(5-Phospho-D-ribosyl)-ATP <=> Phosphoribosyl-AMP. 1-(5-Phospho-D-ribosyl)-ATP + H2O <=> Phosphoribosyl-AMP + Diphosphate (R04035, EC 3.6.1.31). Catalysed by phosphoribosyl-ATP pyrophosphohydrolase: hisE (MPB2EB_0296).
3. Phosphoribosyl-AMP <=> 5-(5-Phospho-D-ribosylaminoformimino)-1-(5-phosphoribosyl)-imidazole-4-carboxamide. Phosphoribosyl-AMP + H2O <=> 5-(5-Phospho-D-ribosylaminoformimino)-1-(5-phosphoribosyl)-imidazole-4-carboxamide (R04037, EC 3.5.4.19). Catalysed by phosphoribosyl-AMP cyclohydrolase: hisI (MPB2EB_0295).
4. 5-(5-Phospho-D-ribosylaminoformimino)-1-(5-phosphoribosyl)-imidazole-4-carboxamide <=> N-(5'-Phospho-D-1'-ribulosylformimino)-5-amino-1-(5''-phospho-D-ribosyl)-4-imidazolecarboxamide (R04640, EC 5.3.1.16). Catalysed by phosphoribosylformimino-5-aminoimidazole carboxamide ribotide isomerase: hisA (MPB2EB_0293).
5. N-(5'-Phospho-D-1'-ribulosylformimino)-5-amino-1-(5''-phospho-D-ribosyl)-4-imidazolecarboxamide <=> D-erythro-1-(Imidazol-4-yl)glycerol 3-phosphate. N-(5'-Phospho-D-1'-ribulosylformimino)-5-amino-1-(5''-phospho-D-ribosyl)-4-imidazolecarboxamide + L-Glutamine <=> D-erythro-1-(Imidazol-4-yl)glycerol 3-phosphate + 1-(5'-Phosphoribosyl)-5-amino-4-imidazolecarboxamide + L-Glutamate (R04558, EC 4.3.2.10). Catalysed by imidazole glycerol-phosphate synthase subunit HisF: hisF (MPB2EB_0294); imidazole glycerol-phosphate synthase subunit HisH: hisH (MPB2EB_0292).
6. D-erythro-1-(Imidazol-4-yl)glycerol 3-phosphate <=> 3-(Imidazol-4-yl)-2-oxopropyl phosphate. D-erythro-1-(Imidazol-4-yl)glycerol 3-phosphate <=> 3-(Imidazol-4-yl)-2-oxopropyl phosphate + H2O (R03457, EC 4.2.1.19). Catalysed by imidazoleglycerol-phosphate dehydratase: hisB (MPB2EB_0291).
7. 3-(Imidazol-4-yl)-2-oxopropyl phosphate <=> L-Histidinol phosphate. L-Histidinol phosphate + 2-Oxoglutarate <=> 3-(Imidazol-4-yl)-2-oxopropyl phosphate + L-Glutamate (R03243, EC 2.6.1.9). Catalysed by histidinol-phosphate aminotransferase: hisC2 (MPB2EB_0290).
8. L-Histidinol phosphate <=> L-Histidinol. Reaction R03013. No gene is listed for this step.
9. L-Histidinol <=> L-Histidinal. L-Histidinol + NAD+ <=> L-Histidinal + NADH + H+ (R03012, EC 1.1.1.23). Catalysed by histidinol dehydrogenase: hisD (MPB2EB_0289).
10. L-Histidinal <=> L-Histidine. L-Histidinal + H2O + NAD+ <=> L-Histidine + NADH + H+ (R01163, EC 1.1.1.23). Catalysed by histidinol dehydrogenase: hisD.

Ubiquinone biosynthesis, prokaryotes, chorismate (+ polyprenyl-PP) => ubiquinol (module M00117, complete in this genome):
1. Chorismate <=> 4-Hydroxybenzoate. 4-Hydroxybenzoate + Pyruvate <=> Chorismate (R01302, EC 4.1.3.40). Catalysed by chorismate lyase: ubiC (MPB2EB_0558).
2. 4-Hydroxybenzoate + all-trans-Polyprenyl diphosphate <=> 4-Hydroxy-3-polyprenylbenzoate. all-trans-Polyprenyl diphosphate + 4-Hydroxybenzoate <=> 4-Hydroxy-3-polyprenylbenzoate + Diphosphate (R05000, EC 2.5.1.39). Catalysed by 4-hydroxybenzoate polyprenyltransferase: ubiA (MPB2EB_0090).
3. 4-Hydroxy-3-polyprenylbenzoate <=> 2-Polyprenylphenol. 2-Polyprenylphenol + CO2 <=> 4-Hydroxy-3-polyprenylbenzoate (R04985, EC 4.1.1.98). Catalysed by 4-hydroxy-3-polyprenylbenzoate decarboxylase: ubiD (MPB2EB_0134); flavin prenyltransferase: ubiX (MPB2EB_0351).
4. 2-Polyprenylphenol <=> 2-Polyprenyl-6-hydroxyphenol. 2-Polyprenylphenol + NADPH + H+ + Oxygen <=> 2-Polyprenyl-6-hydroxyphenol + NADP+ + H2O (R08768, EC 1.14.13.240). Catalysed by 2-polyprenylphenol 6-hydroxylase: MPB2EB_0315.
5. 2-Polyprenyl-6-hydroxyphenol <=> 2-Polyprenyl-6-methoxyphenol. 2-Polyprenyl-6-hydroxyphenol + S-Adenosyl-L-methionine <=> 2-Polyprenyl-6-methoxyphenol + S-Adenosyl-L-homocysteine (R08769, EC 2.1.1.222). Catalysed by 2-polyprenyl-6-hydroxyphenyl methylase / 3-demethylubiquinone-9 3-methyltransferase: ubiG (MPB2EB_1213).
6. 2-Polyprenyl-6-methoxyphenol <=> 2-Methoxy-6-all-trans-polyprenyl-1,4-benzoquinol. 2-Polyprenyl-6-methoxyphenol + Oxygen <=> 2-Methoxy-6-all-trans-polyprenyl-1,4-benzoquinol + H2O (R12658, EC 1.14.13.-). Catalysed by 2-octaprenyl-6-methoxyphenol hydroxylase: MPB2EB_1324.
7. 2-Methoxy-6-all-trans-polyprenyl-1,4-benzoquinol <=> 5-Methoxy-2-methyl-3-(all-trans-polyprenyl)benzene-1,4-diol. S-Adenosyl-L-methionine + 2-Methoxy-6-all-trans-polyprenyl-1,4-benzoquinol <=> S-Adenosyl-L-homocysteine + 5-Methoxy-2-methyl-3-(all-trans-polyprenyl)benzene-1,4-diol (R09737, EC 2.1.1.201). Catalysed by demethylmenaquinone methyltransferase / 2-methoxy-6-polyprenyl-1,4-benzoquinol methylase: ubiE (MPB2EB_0619).
8. 5-Methoxy-2-methyl-3-(all-trans-polyprenyl)benzene-1,4-diol <=> 3-Demethylubiquinol. 5-Methoxy-2-methyl-3-(all-trans-polyprenyl)benzene-1,4-diol + Reduced acceptor + Oxygen <=> 3-Demethylubiquinol + Acceptor + H2O (R12067, EC 1.14.99.60). Catalysed by 3-demethoxyubiquinol 3-hydroxylase: coq7 (MPB2EB_1433).
9. 3-Demethylubiquinol <=> Ubiquinol. S-Adenosyl-L-methionine + 3-Demethylubiquinol <=> S-Adenosyl-L-homocysteine + Ubiquinol (R12657, EC 2.1.1.64). Catalysed by 2-polyprenyl-6-hydroxyphenyl methylase / 3-demethylubiquinone-9 3-methyltransferase: ubiG.

Heme biosynthesis, plants and bacteria, glutamate => heme (module M00121, complete in this genome):
1. L-Glutamate <=> L-Glutamyl-tRNA(Glu). tRNA(Glu) + L-Glutamate + ATP <=> L-Glutamyl-tRNA(Glu) + Diphosphate + AMP (R05578, EC 6.1.1.17). Catalysed by glutamyl-tRNA synthetase: gltX (MPB2EB_0719).
2. L-Glutamyl-tRNA(Glu) <=> (S)-4-Amino-5-oxopentanoate. L-Glutamyl-tRNA(Glu) + NADPH + H+ <=> (S)-4-Amino-5-oxopentanoate + tRNA(Glu) + NADP+ (R04109, EC 1.2.1.70). Catalysed by glutamyl-tRNA reductase: hemA (MPB2EB_0482).
3. (S)-4-Amino-5-oxopentanoate <=> 5-Aminolevulinate. 5-Aminolevulinate <=> (S)-4-Amino-5-oxopentanoate (R02272, EC 5.4.3.8). Catalysed by glutamate-1-semialdehyde 2,1-aminomutase: hemL (MPB2EB_0144).
4. 5-Aminolevulinate <=> Porphobilinogen. 2 5-Aminolevulinate <=> Porphobilinogen + 2 H2O (R00036, EC 4.2.1.24). Catalysed by porphobilinogen synthase: hemB (MPB2EB_0259).
5. Porphobilinogen <=> Hydroxymethylbilane. 4 Porphobilinogen + H2O <=> Hydroxymethylbilane + 4 Ammonia (R00084, EC 2.5.1.61). Catalysed by hydroxymethylbilane synthase: hemC (MPB2EB_0838).
6. Hydroxymethylbilane <=> Uroporphyrinogen III. Hydroxymethylbilane <=> Uroporphyrinogen III + H2O (R03165, EC 4.2.1.75). Catalysed by uroporphyrinogen-III synthase: MPB2EB_0839; uroporphyrinogen III methyltransferase / synthase: MPB2EB_0840.
7. Uroporphyrinogen III <=> Coproporphyrinogen III. Uroporphyrinogen III <=> Coproporphyrinogen III + 4 CO2 (R03197, EC 4.1.1.37). Catalysed by uroporphyrinogen decarboxylase: hemE (MPB2EB_0024).
8. Coproporphyrinogen III <=> Protoporphyrinogen IX. Coproporphyrinogen III + Oxygen <=> Protoporphyrinogen IX + 2 CO2 + 2 H2O (R03220, EC 1.3.3.3). Catalysed by coproporphyrinogen III oxidase: hemF (MPB2EB_0827).
9. Protoporphyrinogen IX => Protoporphyrin. Protoporphyrinogen IX + 3 Acceptor <=> Protoporphyrin + 3 Reduced acceptor (R12605, EC 1.3.99.-). Catalysed by protoporphyrinogen IX oxidase: MPB2EB_1382.
10. Protoporphyrin <=> Heme. Protoporphyrin + Fe2+ <=> Heme + 2 H+ (R00310, EC 4.98.1.1). Catalysed by protoporphyrin/coproporphyrin ferrochelatase: hemH (MPB2EB_0101).

Shikimate pathway, phosphoenolpyruvate + erythrose-4P => chorismate (module M00022, complete in this genome):
1. Phosphoenolpyruvate + D-Erythrose 4-phosphate <=> 2-Dehydro-3-deoxy-D-arabino-heptonate 7-phosphate. Phosphoenolpyruvate + D-Erythrose 4-phosphate + H2O <=> 2-Dehydro-3-deoxy-D-arabino-heptonate 7-phosphate + Orthophosphate (R01826, EC 2.5.1.54). Catalysed by 3-deoxy-7-phosphoheptulonate synthase: aroG (MPB2EB_0093).
2. 2-Dehydro-3-deoxy-D-arabino-heptonate 7-phosphate <=> 3-Dehydroquinate. 2-Dehydro-3-deoxy-D-arabino-heptonate 7-phosphate <=> 3-Dehydroquinate + Orthophosphate (R03083, EC 4.2.3.4). Catalysed by 3-dehydroquinate synthase: aroB (MPB2EB_0275).
3. 3-Dehydroquinate <=> 3-Dehydroshikimate. 3-Dehydroquinate <=> 3-Dehydroshikimate + H2O (R03084, EC 4.2.1.10). Catalysed by 3-dehydroquinate dehydratase II: aroQ (MPB2EB_1282).
4. 3-Dehydroshikimate <=> Shikimate. Shikimate + NADP+ <=> 3-Dehydroshikimate + NADPH + H+ (R02413, EC 1.1.1.25). Catalysed by shikimate dehydrogenase: aroE (MPB2EB_1278).
5. Shikimate <=> Shikimate 3-phosphate. ATP + Shikimate <=> ADP + Shikimate 3-phosphate (R02412, EC 2.7.1.71). Catalysed by shikimate kinase: aroK (MPB2EB_0274).
6. Shikimate 3-phosphate <=> 5-O-(1-Carboxyvinyl)-3-phosphoshikimate. Phosphoenolpyruvate + Shikimate 3-phosphate <=> Orthophosphate + 5-O-(1-Carboxyvinyl)-3-phosphoshikimate (R03460, EC 2.5.1.19). Catalysed by 3-phosphoshikimate 1-carboxyvinyltransferase: aroA_1 (MPB2EB_1206).
7. 5-O-(1-Carboxyvinyl)-3-phosphoshikimate <=> Chorismate. 5-O-(1-Carboxyvinyl)-3-phosphoshikimate <=> Chorismate + Orthophosphate (R01714, EC 4.2.3.5). Catalysed by chorismate synthase: aroC (MPB2EB_0756).

Tryptophan biosynthesis, chorismate => tryptophan (module M00023, complete in this genome):
1. Chorismate <=> Anthranilate. Chorismate + Ammonia <=> Anthranilate + Pyruvate + H2O (R00985, EC 4.1.3.27). Catalysed by anthranilate synthase component I: trpE (MPB2EB_0321); anthranilate synthase component II: trpG (MPB2EB_0320). Alternatively: Chorismate + L-Glutamine <=> Anthranilate + Pyruvate + L-Glutamate (R00986, EC 4.1.3.27). Catalysed by anthranilate synthase component I: trpE; anthranilate synthase component II: trpG.
2. Anthranilate <=> N-(5-Phospho-D-ribosyl)anthranilate. N-(5-Phospho-D-ribosyl)anthranilate + Diphosphate <=> Anthranilate + 5-Phospho-alpha-D-ribose 1-diphosphate (R01073, EC 2.4.2.18). Catalysed by anthranilate phosphoribosyltransferase: trpD (MPB2EB_0319).
3. N-(5-Phospho-D-ribosyl)anthranilate <=> 1-(2-Carboxyphenylamino)-1-deoxy-D-ribulose 5-phosphate (R03509, EC 5.3.1.24). Catalysed by phosphoribosylanthranilate isomerase: trpF (MPB2EB_1259).
4. 1-(2-Carboxyphenylamino)-1-deoxy-D-ribulose 5-phosphate <=> Indoleglycerol phosphate. 1-(2-Carboxyphenylamino)-1-deoxy-D-ribulose 5-phosphate <=> Indoleglycerol phosphate + CO2 + H2O (R03508, EC 4.1.1.48). Catalysed by indole-3-glycerol phosphate synthase: trpC (MPB2EB_0318).
5. Indoleglycerol phosphate <=> L-Tryptophan. L-Serine + Indoleglycerol phosphate <=> L-Tryptophan + D-Glyceraldehyde 3-phosphate + H2O (R02722, EC 4.2.1.20). Catalysed by tryptophan synthase alpha chain: trpA (MPB2EB_1257); tryptophan synthase beta chain: trpB (MPB2EB_1258).

Threonine biosynthesis, aspartate => homoserine => threonine (module M00018, complete in this genome):
1. L-Aspartate <=> 4-Phospho-L-aspartate. ATP + L-Aspartate <=> ADP + 4-Phospho-L-aspartate (R00480, EC 2.7.2.4). Catalysed by aspartate kinase: ask (MPB2EB_0886).
2. 4-Phospho-L-aspartate <=> L-Aspartate 4-semialdehyde. L-Aspartate 4-semialdehyde + Orthophosphate + NADP+ <=> 4-Phospho-L-aspartate + NADPH + H+ (R02291, EC 1.2.1.11). Catalysed by aspartate-semialdehyde dehydrogenase: asd (MPB2EB_1261).
3. L-Aspartate 4-semialdehyde <=> L-Homoserine. L-Homoserine + NAD+ <=> L-Aspartate 4-semialdehyde + NADH + H+ (R01773, EC 1.1.1.3). Catalysed by homoserine dehydrogenase: hom (MPB2EB_1276). Alternatively: L-Homoserine + NADP+ <=> L-Aspartate 4-semialdehyde + NADPH + H+ (R01775, EC 1.1.1.3). Catalysed by homoserine dehydrogenase: hom.
4. L-Homoserine <=> O-Phospho-L-homoserine. ATP + L-Homoserine <=> ADP + O-Phospho-L-homoserine (R01771, EC 2.7.1.39). Catalysed by homoserine kinase type II: thrB (MPB2EB_0803).
5. O-Phospho-L-homoserine <=> L-Threonine. O-Phospho-L-homoserine + H2O <=> L-Threonine + Orthophosphate (R01466, EC 4.2.3.1). Catalysed by threonine synthase: thrC (MPB2EB_1275).

Leucine biosynthesis, 2-oxoisovalerate => 2-oxoisocaproate (module M00432, complete in this genome):
1. 3-Methyl-2-oxobutanoic acid + Acetyl-CoA <=> alpha-Isopropylmalate. alpha-Isopropylmalate + CoA <=> Acetyl-CoA + 3-Methyl-2-oxobutanoic acid + H2O (R01213, EC 2.3.3.13). Catalysed by 2-isopropylmalate synthase: leuA (MPB2EB_0854).
2. alpha-Isopropylmalate <=> (2R,3S)-3-Isopropylmalate. alpha-Isopropylmalate <=> 2-Isopropylmaleate + H2O (R03968, EC 4.2.1.33). Catalysed by 3-isopropylmalate/(R)-2-methylmalate dehydratase large subunit: leuC (MPB2EB_1576); 3-isopropylmalate/(R)-2-methylmalate dehydratase small subunit: leuD (MPB2EB_1575). Then: (2R,3S)-3-Isopropylmalate <=> 2-Isopropylmaleate + H2O (R04001, EC 4.2.1.33). Catalysed by 3-isopropylmalate/(R)-2-methylmalate dehydratase large subunit: leuC; 3-isopropylmalate/(R)-2-methylmalate dehydratase small subunit: leuD.
3. (2R,3S)-3-Isopropylmalate => 4-Methyl-2-oxopentanoate. (2R,3S)-3-Isopropylmalate + NAD+ <=> (2S)-2-Isopropyl-3-oxosuccinate + NADH + H+ (R04426, EC 1.1.1.85). Catalysed by 3-isopropylmalate dehydrogenase: leuB (MPB2EB_1262). Then: 4-Methyl-2-oxopentanoate + CO2 <=> (2S)-2-Isopropyl-3-oxosuccinate (R01652). Non-enzymatic.

dTDP-L-Rha biosynthesis, Glc-1P => dTDP-L-Rha (module M00793, complete in this genome):
1. D-Glucose 1-phosphate <=> dTDP-glucose. dTTP + D-Glucose 1-phosphate <=> Diphosphate + dTDP-glucose (R02328, EC 2.7.7.24). Catalysed by glucose-1-phosphate thymidylyltransferase: rmlA (MPB2EB_0436).
2. dTDP-glucose <=> dTDP-4-oxo-6-deoxy-D-glucose. dTDP-glucose <=> dTDP-4-oxo-6-deoxy-D-glucose + H2O (R06513, EC 4.2.1.46). Catalysed by dTDP-glucose 4,6-dehydratase: rmlB (MPB2EB_0435).
3. dTDP-4-oxo-6-deoxy-D-glucose <=> dTDP-4-dehydro-beta-L-rhamnose (R06514, EC 5.1.3.13). Catalysed by dTDP-4-dehydrorhamnose 3,5-epimerase: rmlC (MPB2EB_0437).
4. dTDP-4-dehydro-beta-L-rhamnose <=> dTDP-L-rhamnose. dTDP-L-rhamnose + NADP+ <=> dTDP-4-dehydro-beta-L-rhamnose + NADPH + H+ (R02777, EC 1.1.1.133). Catalysed by dTDP-4-dehydrorhamnose reductase: rmlD (MPB2EB_0438).

Phenylalanine biosynthesis, chorismate => phenylpyruvate => phenylalanine (module M00024, complete in this genome):
1. Chorismate <=> Prephenate (R01715, EC 5.4.99.5). Catalysed by chorismate mutase / prephenate dehydratase: pheA (MPB2EB_1208).
2. Prephenate <=> Phenylpyruvate. Prephenate <=> Phenylpyruvate + H2O + CO2 (R01373, EC 4.2.1.51). Catalysed by chorismate mutase / prephenate dehydratase: pheA.
3. Phenylpyruvate <=> L-Phenylalanine. L-Phenylalanine + 2-Oxoglutarate <=> Phenylpyruvate + L-Glutamate (R00694, EC 2.6.1.57, 2.6.1.9). Catalysed by histidinol-phosphate aminotransferase: hisC2; aromatic-amino-acid transaminase: tyrB (MPB2EB_0394).

Riboflavin biosynthesis, plants and bacteria, GTP => riboflavin/FMN/FAD (module M00125, partly present):
1. GTP <=> 2,5-Diamino-6-(5-phospho-D-ribosylamino)pyrimidin-4(3H)-one. GTP + 4 H2O <=> Formate + 2,5-Diamino-6-(5-phospho-D-ribosylamino)pyrimidin-4(3H)-one + 2 Orthophosphate (R00425, EC 3.5.4.25). Catalysed by 3,4-dihydroxy 2-butanone 4-phosphate synthase / GTP cyclohydrolase II: ribB (MPB2EB_0141).
2. 2,5-Diamino-6-(5-phospho-D-ribosylamino)pyrimidin-4(3H)-one <=> 5-Amino-6-(5'-phosphoribosylamino)uracil. 2,5-Diamino-6-(5-phospho-D-ribosylamino)pyrimidin-4(3H)-one + H2O <=> 5-Amino-6-(5'-phosphoribosylamino)uracil + Ammonia (R03459, EC 3.5.4.26). Catalysed by diaminohydroxyphosphoribosylaminopyrimidine deaminase / 5-amino-6-(5-phosphoribosylamino)uracil reductase: ribD (MPB2EB_0143).
3. 5-Amino-6-(5'-phosphoribosylamino)uracil <=> 5-Amino-6-(5'-phospho-D-ribitylamino)uracil. 5-Amino-6-(5'-phospho-D-ribitylamino)uracil + NADP+ <=> 5-Amino-6-(5'-phosphoribosylamino)uracil + NADPH + H+ (R03458, EC 1.1.1.193). Catalysed by diaminohydroxyphosphoribosylaminopyrimidine deaminase / 5-amino-6-(5-phosphoribosylamino)uracil reductase: ribD.
4. 5-Amino-6-(5'-phospho-D-ribitylamino)uracil <=> 5-Amino-6-(1-D-ribitylamino)uracil. Reaction R07280. No gene is listed for this step.
5. New starting compound: D-Ribulose 5-phosphate <=> L-3,4-Dihydroxybutan-2-one 4-phosphate. D-Ribulose 5-phosphate <=> L-3,4-Dihydroxybutan-2-one 4-phosphate + Formate (R07281, EC 4.1.99.12). Catalysed by 3,4-dihydroxy 2-butanone 4-phosphate synthase / GTP cyclohydrolase II: ribB.
6. 5-Amino-6-(1-D-ribitylamino)uracil + L-3,4-Dihydroxybutan-2-one 4-phosphate <=> 6,7-Dimethyl-8-(D-ribityl)lumazine. 5-Amino-6-(1-D-ribitylamino)uracil + L-3,4-Dihydroxybutan-2-one 4-phosphate <=> 6,7-Dimethyl-8-(D-ribityl)lumazine + 2 H2O + Orthophosphate (R04457, EC 2.5.1.78). Catalysed by 6,7-dimethyl-8-ribityllumazine synthase: ribH (MPB2EB_0140).
7. 6,7-Dimethyl-8-(D-ribityl)lumazine <=> Riboflavin. 2 6,7-Dimethyl-8-(D-ribityl)lumazine <=> Riboflavin + 5-Amino-6-(1-D-ribitylamino)uracil (R00066, EC 2.5.1.9). Catalysed by riboflavin synthase: ribE (MPB2EB_0142).
8. Riboflavin <=> FMN. ATP + Riboflavin <=> ADP + FMN (R00549, EC 2.7.1.26). Catalysed by riboflavin kinase / FMN adenylyltransferase: MPB2EB_1408.
9. FMN <=> FAD. ATP + FMN <=> Diphosphate + FAD (R00161, EC 2.7.7.2). Catalysed by riboflavin kinase / FMN adenylyltransferase: MPB2EB_1408.

C5 isoprenoid biosynthesis, non-mevalonate pathway (module M00096, partly present):
1. D-Glyceraldehyde 3-phosphate + Pyruvate <=> 1-Deoxy-D-xylulose 5-phosphate. Pyruvate + D-Glyceraldehyde 3-phosphate <=> 1-Deoxy-D-xylulose 5-phosphate + CO2 (R05636, EC 2.2.1.7). Catalysed by 1-deoxy-D-xylulose-5-phosphate synthase: dxs (MPB2EB_0935).
2. 1-Deoxy-D-xylulose 5-phosphate <=> 2-C-Methyl-D-erythritol 4-phosphate. 2-C-Methyl-D-erythritol 4-phosphate + NADP+ <=> 1-Deoxy-D-xylulose 5-phosphate + NADPH + H+ (R05688, EC 1.1.1.267). Catalysed by 1-deoxy-D-xylulose-5-phosphate reductoisomerase: dxr (MPB2EB_0684).
3. 2-C-Methyl-D-erythritol 4-phosphate <=> 4-(Cytidine 5'-diphospho)-2-C-methyl-D-erythritol. 2-C-Methyl-D-erythritol 4-phosphate + CTP <=> 4-(Cytidine 5'-diphospho)-2-C-methyl-D-erythritol + Diphosphate (R05633, EC 2.7.7.60). Catalysed by 2-C-methyl-D-erythritol 4-phosphate cytidylyltransferase: ispD (MPB2EB_0977).
4. 4-(Cytidine 5'-diphospho)-2-C-methyl-D-erythritol <=> 2-Phospho-4-(cytidine 5'-diphospho)-2-C-methyl-D-erythritol. 4-(Cytidine 5'-diphospho)-2-C-methyl-D-erythritol + ATP <=> 2-Phospho-4-(cytidine 5'-diphospho)-2-C-methyl-D-erythritol + ADP (R05634, EC 2.7.1.148). Catalysed by 4-diphosphocytidyl-2-C-methyl-D-erythritol kinase: ispE (MPB2EB_0565).
5. 2-Phospho-4-(cytidine 5'-diphospho)-2-C-methyl-D-erythritol <=> 2-C-Methyl-D-erythritol 2,4-cyclodiphosphate. 2-Phospho-4-(cytidine 5'-diphospho)-2-C-methyl-D-erythritol <=> 2-C-Methyl-D-erythritol 2,4-cyclodiphosphate + CMP (R05637, EC 4.6.1.12). Catalysed by 2-C-methyl-D-erythritol 2,4-cyclodiphosphate synthase: ispF (MPB2EB_0976).
6. 2-C-Methyl-D-erythritol 2,4-cyclodiphosphate <=> 1-Hydroxy-2-methyl-2-butenyl 4-diphosphate. 2-C-Methyl-D-erythritol 2,4-cyclodiphosphate + 2 Reduced ferredoxin <=> 1-Hydroxy-2-methyl-2-butenyl 4-diphosphate + H2O + 2 Oxidized ferredoxin (R08689, EC 1.17.7.1). Catalysed by (E)-4-hydroxy-3-methylbut-2-enyl-diphosphate synthase: ispG (MPB2EB_0576). Alternatively: 1-Hydroxy-2-methyl-2-butenyl 4-diphosphate + H2O + Oxidized flavodoxin <=> 2-C-Methyl-D-erythritol 2,4-cyclodiphosphate + Reduced flavodoxin (R10859, EC 1.17.7.3). Catalysed by (E)-4-hydroxy-3-methylbut-2-enyl-diphosphate synthase: ispG.
7. 1-Hydroxy-2-methyl-2-butenyl 4-diphosphate <=> Isopentenyl diphosphate. 1-Hydroxy-2-methyl-2-butenyl 4-diphosphate + 2 Reduced ferredoxin + 2 H+ <=> Isopentenyl diphosphate + 2 Oxidized ferredoxin + H2O (R05884, EC 1.17.7.4). Catalysed by 4-hydroxy-3-methylbut-2-en-1-yl diphosphate reductase: ispH1 (MPB2EB_1479).
8. Isopentenyl diphosphate <=> Dimethylallyl diphosphate. Reaction R01123. No gene is listed for this step.

Lysine biosynthesis, DAP aminotransferase pathway, aspartate => lysine (module M00527, partly present):
1. L-Aspartate <=> 4-Phospho-L-aspartate. Reaction R00480 (ask), as in step 1 of module M00018.
2. 4-Phospho-L-aspartate <=> L-Aspartate 4-semialdehyde. Reaction R02291 (asd), as in step 2 of module M00018.
3. L-Aspartate 4-semialdehyde <=> (2S,4S)-4-Hydroxy-2,3,4,5-tetrahydrodipicolinate. L-Aspartate 4-semialdehyde + Pyruvate <=> (2S,4S)-4-Hydroxy-2,3,4,5-tetrahydrodipicolinate + H2O (R10147, EC 4.3.3.7). Catalysed by 4-hydroxy-tetrahydrodipicolinate synthase: dapA (MPB2EB_0736).
4. (2S,4S)-4-Hydroxy-2,3,4,5-tetrahydrodipicolinate <=> 2,3,4,5-Tetrahydrodipicolinate. 2,3,4,5-Tetrahydrodipicolinate + NAD+ + H2O <=> (2S,4S)-4-Hydroxy-2,3,4,5-tetrahydrodipicolinate + NADH + H+ (R04198, EC 1.17.1.8). Catalysed by 4-hydroxy-tetrahydrodipicolinate reductase: dapB (MPB2EB_1387). Alternatively: 2,3,4,5-Tetrahydrodipicolinate + NADP+ + H2O <=> (2S,4S)-4-Hydroxy-2,3,4,5-tetrahydrodipicolinate + NADPH + H+ (R04199, EC 1.17.1.8). Catalysed by 4-hydroxy-tetrahydrodipicolinate reductase: dapB.
5. 2,3,4,5-Tetrahydrodipicolinate <=> LL-2,6-Diaminoheptanedioate. Reaction R07613. No gene is listed for this step.
6. LL-2,6-Diaminoheptanedioate <=> meso-2,6-Diaminoheptanedioate (R02735, EC 5.1.1.7). Catalysed by diaminopimelate epimerase: dapF (MPB2EB_0063).
7. meso-2,6-Diaminoheptanedioate <=> L-Lysine. meso-2,6-Diaminoheptanedioate <=> L-Lysine + CO2 (R00451, EC 4.1.1.20). Catalysed by diaminopimelate decarboxylase: lysA (MPB2EB_0267).

Ornithine-ammonia cycle (module M00978, partly present):
1. Ammonia <=> L-Glutamine. ATP + L-Glutamate + Ammonia <=> ADP + Orthophosphate + L-Glutamine (R00253, EC 6.3.1.2). Catalysed by glutamine synthetase: glnA (MPB2EB_0999).
2. L-Glutamine <=> Carbamoyl phosphate. 2 ATP + L-Glutamine + HCO3- + H2O <=> 2 ADP + Orthophosphate + L-Glutamate + Carbamoyl phosphate (R00575, EC 6.3.5.5). Catalysed by carbamoyl-phosphate synthase large subunit: carB (MPB2EB_1453); carbamoyl-phosphate synthase small subunit: carA (MPB2EB_1454).
3. Carbamoyl phosphate <=> L-Citrulline. Carbamoyl phosphate + L-Ornithine <=> Orthophosphate + L-Citrulline (R01398, EC 2.1.3.3). Catalysed by ornithine carbamoyltransferase: argF (MPB2EB_1535).
4. L-Citrulline <=> N-(L-Arginino)succinate. ATP + L-Citrulline + L-Aspartate <=> AMP + Diphosphate + N-(L-Arginino)succinate (R01954, EC 6.3.4.5). Catalysed by argininosuccinate synthase: argG (MPB2EB_1536).
5. N-(L-Arginino)succinate <=> L-Arginine. N-(L-Arginino)succinate <=> Fumarate + L-Arginine (R01086, EC 4.3.2.1). Catalysed by argininosuccinate lyase: argH (MPB2EB_0783).
6. L-Arginine <=> CO2 + Ammonia. Reaction R13308. No gene is listed for this step.

Glyoxylate cycle (module M00012, partly present):
1. Acetyl-CoA + Oxaloacetate <=> Citrate. Citrate + CoA <=> Acetyl-CoA + H2O + Oxaloacetate (R00351, EC 2.3.3.1). Catalysed by citrate synthase: gltA (MPB2EB_1263).
2. Citrate <=> cis-Aconitate. Citrate <=> cis-Aconitate + H2O (R01325, EC 4.2.1.3). Catalysed by aconitate hydratase: citB (MPB2EB_1273).
3. cis-Aconitate <=> Isocitrate. Isocitrate <=> cis-Aconitate + H2O (R01900, EC 4.2.1.3). Catalysed by aconitate hydratase: citB.
4. Isocitrate <=> Glyoxylate. Reaction R00479. No gene is listed for this step.
5. Acetyl-CoA + Glyoxylate => (S)-Malate. Reaction R00472 or R00473 then R10612. No gene is listed for this step.
6. (S)-Malate <=> Oxaloacetate. (S)-Malate + NAD+ <=> Oxaloacetate + NADH + H+ (R00342, EC 1.1.1.37). Catalysed by malate dehydrogenase: mdh (MPB2EB_1271).

Pantothenate biosynthesis, valine/L-aspartate => pantothenate (module M00119, partly present):
1. L-Valine <=> 3-Methyl-2-oxobutanoic acid. Reaction R01214 (ilvE), as in step 5 of module M00019.
2. 3-Methyl-2-oxobutanoic acid <=> 2-Dehydropantoate. 5,10-Methylenetetrahydrofolate + 3-Methyl-2-oxobutanoic acid + H2O <=> Tetrahydrofolate + 2-Dehydropantoate (R01226, EC 2.1.2.11). Catalysed by 3-methyl-2-oxobutanoate hydroxymethyltransferase: panB (MPB2EB_1557).
3. 2-Dehydropantoate <=> (R)-Pantoate. Reaction R02472. No gene is listed for this step.
4. New starting compound: L-Aspartate <=> beta-Alanine. L-Aspartate <=> beta-Alanine + CO2 (R00489, EC 4.1.1.11). Catalysed by aspartate 1-decarboxylase: panD (MPB2EB_0762).
5. (R)-Pantoate + beta-Alanine <=> Pantothenate. ATP + (R)-Pantoate + beta-Alanine <=> AMP + Diphosphate + Pantothenate (R02473, EC 6.3.2.1). Catalysed by pantoate--beta-alanine ligase: panC (MPB2EB_0763).

C10-C20 isoprenoid biosynthesis, bacteria (module M00364, partly present):
1. Dimethylallyl diphosphate + Isopentenyl diphosphate <=> Geranyl diphosphate. Dimethylallyl diphosphate + Isopentenyl diphosphate <=> Diphosphate + Geranyl diphosphate (R01658, EC 2.5.1.1). Catalysed by farnesyl diphosphate synthase: ispA (MPB2EB_0936).
2. Geranyl diphosphate + Isopentenyl diphosphate <=> trans,trans-Farnesyl diphosphate. Geranyl diphosphate + Isopentenyl diphosphate <=> Diphosphate + trans,trans-Farnesyl diphosphate (R02003, EC 2.5.1.10). Catalysed by farnesyl diphosphate synthase: ispA.
3. trans,trans-Farnesyl diphosphate + Isopentenyl diphosphate <=> Geranylgeranyl diphosphate. Reaction R02061. No gene is listed for this step.

Further reactions:
  3-Oxo-OPC8-CoA <=> OPC6-CoA. OPC6-CoA + Acetyl-CoA <=> CoA + 3-Oxo-OPC8-CoA (R07891, EC 2.3.1.16). Catalysed by acetyl-CoA acyltransferase: MPB2EB_0340.
  3-Oxo-OPC6-CoA <=> OPC4-CoA. OPC4-CoA + Acetyl-CoA <=> CoA + 3-Oxo-OPC6-CoA (R07895, EC 2.3.1.16). Catalysed by acetyl-CoA acyltransferase: MPB2EB_0340.
  3-Oxo-OPC4-CoA <=> (+)-7-Isojasmonic acid CoA. (+)-7-Isojasmonic acid CoA + Acetyl-CoA <=> CoA + 3-Oxo-OPC4-CoA (R07899, EC 2.3.1.16). Catalysed by acetyl-CoA acyltransferase: MPB2EB_0340.
  Acetyl-CoA <=> Acetoacetyl-CoA. 2 Acetyl-CoA <=> CoA + Acetoacetyl-CoA (R00238, EC 2.3.1.16). Catalysed by acetyl-CoA acyltransferase: MPB2EB_0340.
  trans-Anhydromevalonate 5-phosphate <=> Isopentenyl phosphate. trans-Anhydromevalonate 5-phosphate <=> Isopentenyl phosphate + CO2 (R12895, EC 4.1.1.126). Catalysed by flavin prenyltransferase: ubiX.
  Glycine <=> L-Serine. 5,10-Methylenetetrahydrofolate + Glycine + H2O <=> Tetrahydrofolate + L-Serine (R00945, EC 2.1.2.1). Catalysed by glycine hydroxymethyltransferase: glyA1 (MPB2EB_1238).
